One subsystem of Path2Models BMID000000140813, a genome-scale metabolic model of Thermotoga thermarum DSM 5069: 11 reactions and 23 genes.
The model assigns no subsystems; reactions are grouped by the KEGG pathway of their KEGG reaction, so a group may be only a fragment of its pathway. Arrows are two-way because the pipeline did not curate directions.

1. Acetyl-CoA:acetyl-CoA C-acetyltransferase, EC 2.3.1.16, 2.3.1.9
   CoA + acetoacetyl-CoA(4-) <-> 2 acetyl-CoA(4-)  (intracellular)
   Genes: Theth_1248
   KEGG R00238

2. pyruvate:ferredoxin 2-oxidoreductase (CoA-acetylating), EC 1.2.7.-, 1.2.7.1
   H(+) + CO(2) + reduced ferredoxin + acetyl-CoA(4-) <-> CoA + oxidized ferredoxin + pyruvate  (intracellular)
   Genes: Theth_1824 or Theth_1825 or Theth_1826 or Theth_1827 or Theth_0422 or MetaCyc_GHXV_949_MONOMER or MetaCyc_GHXV_1880_MONOMER or MetaCyc_GHXV_1860_MONOMER or MetaCyc_GHXV_1861_MONOMER or MetaCyc_GHXV_1862_MONOMER
   KEGG R01196

3. pyruvate:pyruvate acetaldehydetransferase (decarboxylating), EC 2.2.1.6, 4.1.3.18
   H(+) + 2 pyruvate <-> CO(2) + 2-acetyllactate  (intracellular)
   Genes: Theth_0199 or Theth_0200 or MetaCyc_GHXV_203_MONOMER or MetaCyc_GHXV_204_MONOMER
   KEGG R00006, R00226

4. Glutaconyl-1-CoA carboxy-lyase, EC 1.3.8.6, 4.1.1.70
   H(+) + trans-glutaconyl-CoA <-> CO(2) + crotonoyl-CoA(4-)  (intracellular)
   Genes: MetaCyc_GHXV_414_MONOMER
   KEGG R03028

5. (S)-3-Hydroxybutanoyl-CoA hydro-lyase, EC 4.2.1.-, 4.2.1.116, 4.2.1.17, 4.2.1.55
   H2O + crotonoyl-CoA(4-) <-> (S)-3-hydroxybutanoyl-CoA(4-)  (intracellular)
   KEGG R03026

6. Acetyl-CoA:formate C-acetyltransferase, EC 1.97.1.4, 2.3.1.54
   CoA + pyruvate <-> acetyl-CoA(4-) + formate  (intracellular)
   Genes: Theth_0422 or Theth_1824 or Theth_1825 or Theth_1826 or Theth_1827
   KEGG R00212

7. ATP:butanoate 1-phosphotransferase, EC 2.7.2.7
   ATP + butyrate <-> butanoyl phosphate(2-) + ADP  (intracellular)
   Genes: Theth_1837 or Theth_1839 or MetaCyc_GHXV_1873_MONOMER or MetaCyc_GHXV_1875_MONOMER
   KEGG R01688

8. butanoyl-CoA:phosphate butanoyltransferase, EC 2.3.1.19
   CoA + butanoyl phosphate(2-) <-> butanoyl-CoA + phosphate  (intracellular)
   Genes: MetaCyc_GHXV_992_MONOMER or MetaCyc_GHXV_1874_MONOMER
   KEGG R01174

9. butanal:NADP+ oxidoreductase (CoA-acylating), EC 1.2.1.10, 1.2.1.57
   H(+) + butanoyl-CoA + NADPH <-> butanal + CoA + NADP(+)  (intracellular)
   KEGG R01173

10. R03545, EC 1.1.1.-
   H(+) + butanal + NADPH <-> butan-1-ol + NADP(+)  (intracellular)
   KEGG R03545

11. R03937, EC 4.2.1.-
   4 H(+) + H2O + trans-glutaconyl-CoA <-> 3 H(+) + 2-Hydroxyglutaryl-CoA  (intracellular)
   Genes: MetaCyc_GHXV_1489_MONOMER
   KEGG R03937

Genes: Theth_1824, Theth_1825, Theth_1826, Theth_1827, Theth_0422, MetaCyc_GHXV_949_MONOMER, MetaCyc_GHXV_1880_MONOMER, MetaCyc_GHXV_1860_MONOMER, MetaCyc_GHXV_1861_MONOMER, MetaCyc_GHXV_1862_MONOMER, Theth_1248, Theth_0199, Theth_0200, MetaCyc_GHXV_203_MONOMER, MetaCyc_GHXV_204_MONOMER, Theth_1837, Theth_1839, MetaCyc_GHXV_1873_MONOMER, MetaCyc_GHXV_1875_MONOMER, MetaCyc_GHXV_414_MONOMER, MetaCyc_GHXV_1489_MONOMER, MetaCyc_GHXV_992_MONOMER, MetaCyc_GHXV_1874_MONOMER

Subsystem: Butanoate metabolism